One subsystem of Cupriavidus_0 (cgj-tang/MAMBO_MCMC_run), a genome-scale metabolic model of an organism or community that the file does not name: 7 reactions and 7 genes.
The model file names no subsystems; reactions are grouped by the subsystem or pathway that their identifiers have in BiGG, VMH, KEGG or MetaCyc, so a group may be only a fragment of its pathway.

1. 5-amino-6-(5-phosphoribitylamino)uracil:NADP+ 1'-oxidoreductase, EC 1.1.1.193
   NADP + 5-Amino-6--5-phosphoribitylaminouracil <=> NADPH + H+ + 5-Amino-6--5-phosphoribosylaminouracil  (cytosol_0)
   Genes: kb|g.551.peg.788

2. ATP:riboflavin 5'-phosphotransferase, EC 2.7.1.26
   ATP + Riboflavin <=> ADP + FMN  (cytosol_0)
   Genes: ((kb|g.551.peg.1901) or (kb|g.551.peg.2534)) and ((kb|g.551.peg.1901) or (kb|g.551.peg.2534))

3. ATP:FMN adenylyltransferase, EC 2.7.7.2
   ATP + FMN => PPi + FAD  (cytosol_0)
   Genes: ((kb|g.551.peg.1901) or (kb|g.551.peg.2534)) and ((kb|g.551.peg.1901) or (kb|g.551.peg.2534))

4. GTP 7,8-8,9-dihydrolase (pyrophosphate-forming), EC 3.5.4.25
   3 H2O + GTP => PPi + Formate + H+ + 2,5-Diamino-6-(5'-phosphoribosylamino)-4-pyrimidineone  (cytosol_0)
   Genes: (kb|g.551.peg.730) or (kb|g.551.peg.4423) or (kb|g.551.peg.1362)

5. 2,5-Diamino-6-hydroxy-4-(5-phosphoribosylamino)-pyrimidine, EC 3.5.4.26
   H2O + H+ + 2,5-Diamino-6-(5'-phosphoribosylamino)-4-pyrimidineone => NH3 + 5-Amino-6--5-phosphoribosylaminouracil  (cytosol_0)
   Genes: (kb|g.551.peg.788) and (kb|g.551.peg.788)

6. 3,4-Dihydroxy-2-butanone 4-phosphate synthase, EC 4.1.99.12
   D-Ribulose5-phosphate => Formate + H+ + 3-4-dihydroxy-2-butanone4-phosphate  (cytosol_0)
   Genes: ((kb|g.551.peg.730) or (kb|g.551.peg.4423) or (kb|g.551.peg.1362)) and ((kb|g.551.peg.730) or (kb|g.551.peg.1362))

7. 6,7-Dimethyl-8-(1-D-ribityl)lumazine:6,7-dimethyl-8-(1-D-ribityl), EC 2.5.1.78
   4--1-D-Ribitylamino-5-aminouracil + 3-4-dihydroxy-2-butanone4-phosphate <=> 2 H2O + Phosphate + H+ + 6-7-Dimethyl-8--1-D-ribityllumazine  (cytosol_0)
   Genes: kb|g.551.peg.666

Subsystem: Riboflavin metabolism